Glutathione metabolism in Haemophilus sputorum CCUG 13788
Subsystem of AGORA 1.03 Haemophilus sputorum CCUG 13788, a genome-scale metabolic model of Haemophilus sputorum CCUG 13788. It holds 4 reactions and 8 genes.

1. Alanyl Aminopeptidase (Cys-Gly), EC 3.4.11.1, 3.4.11.2, 3.4.11.23
   L-cysteinylglycine + H2O => L-cysteine + Glycine  (cytosol)
   Genes: g.23371.CDS.567 or g.23371.CDS.165 or g.23371.CDS.1180 or g.23371.CDS.981 or g.23371.CDS.1904

2. Gamma-Glutamylcysteine Synthetase, EC 6.3.2.2
   ATP + L-cysteine + L-glutamate(1-) => ADP + gamma-L-Glutamyl-L-cysteine + H+ + phosphate  (cytosol)
   Genes: g.23371.CDS.153

3. Glutathione Synthetase, EC 6.3.2.3
   ATP + gamma-L-Glutamyl-L-cysteine + Glycine => ADP + Reduced glutathione + H+ + phosphate  (cytosol)
   Genes: g.23371.CDS.153

4. glutathione disulfide reductase
   2 Reduced glutathione + NADP+ <=> Oxidized glutathione + H+ + NADPH  (cytosol)
   Genes: g.23371.CDS.746 or g.23371.CDS.1050

Genes: g.23371.CDS.567, g.23371.CDS.165, g.23371.CDS.1180, g.23371.CDS.981, g.23371.CDS.1904, g.23371.CDS.153, g.23371.CDS.746, g.23371.CDS.1050